SRR9274708.asm1 (Gibbons-Lab/2021_microbiome_course_data): Lysine biosynthesis
Organism: an organism or community that the file does not name
3 reactions and 2 genes.
The model file names no subsystems; reactions are grouped by the subsystem or pathway that their identifiers have in BiGG, VMH, KEGG or MetaCyc, so a group may be only a fragment of its pathway.

1. L-2,3,4,5-tetrahydrodipicolinate N2-acetyltransferase, EC 2.3.1.-, 2.3.1.89
   Acetyl-CoA + H2O + 2,3,4,5-Tetrahydrodipicolinate <=> CoA + N-Acetyl-L-2-amino-6-oxopimelate  (cytosol)

2. E N-acetyl-L,L-diaminopimelate aminotransferase, EC 2.6.1.-
   L-Glutamate + N-Acetyl-L-2-amino-6-oxopimelate <=> 2-Oxoglutarate + N6-Acetyl-LL-2,6-diaminoheptanedioate  (cytosol)
   Genes: k141_58_115

3. N-acetyl-L,L-diaminopimelate deacetylase, EC 3.5.1.47
   H2O + N6-Acetyl-LL-2,6-diaminoheptanedioate <=> LL-2,6-Diaminoheptanedioate + Acetate  (cytosol)
   Genes: k141_64_9